Glycolysis / Gluconeogenesis in Bifidobacterium longum DJO10A
Subsystem of Bifidobacterium longum DJO10A (maitevs/proyecto_redes), a genome-scale metabolic model of Bifidobacterium longum DJO10A. It holds 18 reactions and 19 genes.
The model file names no subsystems; reactions are grouped by the subsystem or pathway that their identifiers have in BiGG, VMH, KEGG or MetaCyc, so a group may be only a fragment of its pathway.

reaction | equation | compartment | EC | gene rule | PMID
Glycine-cleavage complex | Dihydrolipolprotein + NAD+ -> H+ + Lipoylprotein + NADH | cytosol | 1.8.1.4 | 6666666.58915.peg.861 or 6666666.58915.peg.1024 or 6666666.58915.peg.1024 | -
Enolase | D-Glycerate 2-phosphate <-> H2O + Phosphoenolpyruvate | cytosol | 4.2.1.11 | 6666666.58915.peg.810 | -
Pyruvate Kinase | ADP + H+ + Phosphoenolpyruvate -> ATP-energy + Pyruvate | cytosol | 2.7.1.40 | 6666666.58915.peg.776 | -
Hexokinase (D-Glucose:ATP) | ATP-energy + D-glucose -> ADP + D-Glucose 6-phosphate + H+ | cytosol | 2.7.1.1, 2.7.1.2 | - | -
Glucose-6-Phosphate Isomerase | D-Glucose 6-phosphate <-> D-Fructose 6-phosphate | cytosol | 5.3.1.9 | 205913.11.peg.1003 | -
Beta-D-Glucose 6-phosphate ketol-isomerase | Beta-D-glucose-6-Phosphate <-> D-Fructose 6-phosphate | cytosol | 5.3.1.9 | 6666666.58915.peg.1065 | -
Phosphofructokinase | ATP-energy + D-Fructose 6-phosphate -> ADP + D-Fructose 1,6-bisphosphate + H+ | cytosol | 2.7.1.11 | - | -
Fructose-Bisphosphate Aldolase | D-Fructose 1,6-bisphosphate <-> Dihydroxyacetone phosphate + Glyceraldehyde 3-phosphate | cytosol | 4.1.2.13 | 6666666.58915.peg.1394 | -
Triose-Phosphate Isomerase | Dihydroxyacetone phosphate <-> Glyceraldehyde 3-phosphate | cytosol | 5.3.1.1 | 6666666.58915.peg.460 | -
Glyceraldehyde-3-Phosphate Dehydrogenase | Glyceraldehyde 3-phosphate + NAD+ + phosphate <-> 3-Phospho-D-glyceroyl phosphate + H+ + NADH | cytosol | 1.2.1.12, 1.2.1.59 | 6666666.58915.peg.255 | -
Phosphoglycerate Kinase | 3-Phospho-D-glycerate + ATP-energy <-> 3-Phospho-D-glyceroyl phosphate + ADP | cytosol | 2.7.2.3 | 6666666.58915.peg.459 | -
Acylphosphatase | 3-Phospho-D-glyceroyl phosphate + H2O -> 3-Phospho-D-glycerate + H+ + phosphate | cytosol | 3.6.1.7 | 6666666.58915.peg.177 | -
Phosphoglycerate Mutase | D-Glycerate 2-phosphate <-> 3-Phospho-D-glycerate | cytosol | 5.4.2.1, 5.4.2.11, 5.4.2.12 | 205913.11.peg.1533 or 6666666.58915.peg.1840 | -
Glucose-1-phosphate adenylyltransferase | ATP-energy + D-Glucose 1-phosphate + H+ -> ADP alpha-D-glucoside(2-) + Diphosphate | cytosol | 2.7.7.27 | 6666666.58915.peg.633 | -
L-Lactate Dehydrogenase | L-lactate + NAD+ <-> H+ + NADH + Pyruvate | cytosol | 1.1.1.27 | 6666666.58915.peg.462 or 6666666.58915.peg.192 | -
Pyruvate dehydrogenase (dihydrolipoamide dehydrogenase) | Dihydrolipoamide + NAD+ -> H+ + Lipoamide + NADH | cytosol | - | 6666666.58915.peg.861 or 6666666.58915.peg.1812 | -
D-Glyceraldehyde:NAD+ Oxidoreductase Ec:1.2.1.3 | D-Glyceraldehyde + H2O + NAD+ <-> D-glycerate + 2 H+ + NADH | cytosol | - | 6666666.58915.peg.919 | -
Polyphosphate glucokinase (EC 2.7.1.63) | D-glucose + Triphosphate(5-) -> D-Glucose 6-phosphate + H+ + Diphosphate | cytosol | - | 6666666.58915.peg.79 | -